Pathway: Bacterial secretion system - Arthrobacter sp. ERGS1:01
KEGG pathway are03070
Organism: Arthrobacter sp. ERGS1:01 (Prokaryotes > Bacteria > Actinomycetota > Arthrobacter)
Genes are placed on KEGG's reference pathway by orthology. The organism may not use every step.
Class: Environmental Information Processing > Membrane transport

[Genes]
- AL755_12540: preprotein translocase subunit SecD [K03072]
- AL755_12535: preprotein translocase subunit SecF [K03074]
- AL755_18850: preprotein translocase subunit SecE [K03073]
- AL755_11395: preprotein translocase subunit SecG [K03075]
- AL755_18655: preprotein translocase subunit SecY [K03076]
- AL755_12545: hypothetical protein [K03210]
- AL755_21880: preprotein translocase YidC [K03217]
- AL755_16410: preprotein translocase subunit SecA [K03070; EC 7.4.2.8]
- AL755_19800: hypothetical protein [K03070; EC 7.4.2.8]
- AL755_14690: cell division protein FtsY [K03110]
- AL755_14645: signal recognition particle [K03106; EC 3.6.5.4]
- AL755_11845: hypothetical protein [K03116]
- AL755_17190: preprotein translocase subunit TatA [K03117]
- AL755_11850: preprotein translocase subunit TatC [K03118]
- AL755_02895: hypothetical protein [K03205; EC 7.4.2.8]
